A KEGG organism pathway
Organism: Nakamurella multipartita (Prokaryotes > Bacteria > Actinomycetota > Nakamurella) (part 1 of 2)
Genes are placed on KEGG's reference pathway by orthology. The organism may not use every step.

Reaction sequence 1:
Step 1: Cob(II)yrinate a,c diamide => Adenosyl cobyrinate a,c diamide. 2 ATP + 2 Cob(II)yrinate a,c diamide + [Reduced NADPH---hemoprotein reductase] <=> 2 Triphosphate + 2 Adenosyl cobyrinate a,c diamide + [Oxidized NADPH---hemoprotein reductase] (R12184, EC 2.5.1.17). Catalysed by cob(I)alamin adenosyltransferase: Namu_2130; cob(I)alamin adenosyltransferase: Namu_0160.
Step 2: Adenosyl cobyrinate a,c diamide => Adenosyl cobyrinate hexaamide. Adenosyl cobyrinate a,c diamide + 4 L-Glutamine + 4 ATP + 4 H2O <=> Adenosyl cobyrinate hexaamide + 4 L-Glutamate + 4 Orthophosphate + 4 ADP (R05225, EC 6.3.5.10). Catalysed by adenosylcobyric acid synthase: Namu_0138.
Step 3: Adenosyl cobyrinate hexaamide => Adenosyl cobinamide. ATP + Adenosyl cobyrinate hexaamide + (R)-1-Aminopropan-2-ol <=> ADP + Orthophosphate + Adenosyl cobinamide (R07302, EC 6.3.1.10). Catalysed by adenosylcobinamide-phosphate synthase: Namu_0174.
Step 4: Adenosyl cobinamide => Adenosyl cobinamide phosphate. Adenosyl cobinamide + ATP <=> Adenosyl cobinamide phosphate + ADP (R05221, EC 2.7.1.156). Catalysed by adenosylcobinamide kinase / adenosylcobinamide-phosphate guanylyltransferase: Namu_0171. Alternatively: Adenosyl cobinamide + GTP <=> Adenosyl cobinamide phosphate + GDP (R06558, EC 2.7.1.156). Catalysed by adenosylcobinamide kinase / adenosylcobinamide-phosphate guanylyltransferase: Namu_0171.
- Alternative to steps 3-4: Adenosyl cobyrinate hexaamide => Adenosyl cobinamide phosphate. Adenosyl cobyrinate hexaamide + D-1-Aminopropan-2-ol O-phosphate + ATP <=> Adenosyl cobinamide phosphate + ADP + Orthophosphate (R06529, EC 6.3.1.10). Catalysed by adenosylcobinamide-phosphate synthase: Namu_0174.
Step 5: Adenosyl cobinamide phosphate => Adenosine-GDP-cobinamide. Adenosyl cobinamide phosphate + GTP <=> Adenosine-GDP-cobinamide + Diphosphate (R05222, EC 2.7.7.62). Catalysed by adenosylcobinamide kinase / adenosylcobinamide-phosphate guanylyltransferase: Namu_0171.
Step 6: New starting compound: Dimethylbenzimidazole => N1-(5-Phospho-alpha-D-ribosyl)-5,6-dimethylbenzimidazole. Nicotinate D-ribonucleotide + Dimethylbenzimidazole <=> Nicotinate + N1-(5-Phospho-alpha-D-ribosyl)-5,6-dimethylbenzimidazole + H+ (R04148, EC 2.4.2.21). Catalysed by nicotinate-nucleotide--dimethylbenzimidazole phosphoribosyltransferase: Namu_0165, Namu_1493.
Step 7: N1-(5-Phospho-alpha-D-ribosyl)-5,6-dimethylbenzimidazole => alpha-Ribazole. N1-(5-Phospho-alpha-D-ribosyl)-5,6-dimethylbenzimidazole + H2O <=> alpha-Ribazole + Orthophosphate (R04594, EC 3.1.3.73). Catalysed by ribonuclease H / adenosylcobalamin/alpha-ribazole phosphatase: Namu_3274.
Step 8: Adenosine-GDP-cobinamide + alpha-Ribazole => Cobamide coenzyme. Cobamide coenzyme + GMP <=> Adenosine-GDP-cobinamide + alpha-Ribazole (R05223, EC 2.7.8.26). Catalysed by adenosylcobinamide-GDP ribazoletransferase: Namu_0166.

Reaction sequence 2:
Step 1: L-Glutamyl-tRNA(Glu) => (S)-4-Amino-5-oxopentanoate. L-Glutamyl-tRNA(Glu) + NADPH + H+ <=> (S)-4-Amino-5-oxopentanoate + tRNA(Glu) + NADP+ (R04109, EC 1.2.1.70). Catalysed by glutamyl-tRNA reductase: Namu_1549.
Step 2: (S)-4-Amino-5-oxopentanoate => 5-Aminolevulinate. 5-Aminolevulinate <=> (S)-4-Amino-5-oxopentanoate (R02272, EC 5.4.3.8). Catalysed by glutamate-1-semialdehyde 2,1-aminomutase: Namu_1541.
Step 3: 5-Aminolevulinate => Porphobilinogen. 2 5-Aminolevulinate <=> Porphobilinogen + 2 H2O (R00036, EC 4.2.1.24). Catalysed by porphobilinogen synthase: Namu_1542.
Step 4: Porphobilinogen => Hydroxymethylbilane. 4 Porphobilinogen + H2O <=> Hydroxymethylbilane + 4 Ammonia (R00084, EC 2.5.1.61). Catalysed by hydroxymethylbilane synthase: Namu_1544.
Step 5: Hydroxymethylbilane => Uroporphyrinogen III. Hydroxymethylbilane <=> Uroporphyrinogen III + H2O (R03165, EC 4.2.1.75). Catalysed by uroporphyrinogen-III synthase: Namu_1543, Namu_2282; uroporphyrinogen III methyltransferase / synthase: Namu_0920.
Step 6: Uroporphyrinogen III => Precorrin 2. 2 S-Adenosyl-L-methionine + Uroporphyrinogen III <=> 2 S-Adenosyl-L-homocysteine + Precorrin 2 (R03194, EC 2.1.1.107). Catalysed by uroporphyrin-III C-methyltransferase / precorrin-2 dehydrogenase / sirohydrochlorin ferrochelatase: Namu_2248; uroporphyrin-III C-methyltransferase: Namu_0162; uroporphyrinogen III methyltransferase / synthase: Namu_0920.
Step 7: Precorrin 2 => Sirohydrochlorin. Precorrin 2 + NAD+ <=> Sirohydrochlorin + NADH + H+ (R03947, EC 1.3.1.76). Catalysed by uroporphyrin-III C-methyltransferase / precorrin-2 dehydrogenase / sirohydrochlorin ferrochelatase: Namu_2248.
Step 8: Sirohydrochlorin => Siroheme. Siroheme + 2 H+ <=> Fe2+ + Sirohydrochlorin (R02864, EC 4.99.1.4). Catalysed by uroporphyrin-III C-methyltransferase / precorrin-2 dehydrogenase / sirohydrochlorin ferrochelatase: Namu_2248.

Reaction sequence 3:
Step 1: L-Aspartate => Iminoaspartate. L-Aspartate + Oxygen <=> Iminoaspartate + Hydrogen peroxide (R00481, EC 1.4.3.16). Catalysed by L-aspartate oxidase: Namu_3165.
Step 2: Iminoaspartate => Quinolinate. Quinolinate + 2 H2O + Orthophosphate <=> Iminoaspartate + Glycerone phosphate (R04292, EC 2.5.1.72). Catalysed by quinolinate synthase: Namu_3166.
Step 3: Quinolinate => Nicotinate D-ribonucleotide. Nicotinate D-ribonucleotide + Diphosphate + CO2 <=> Quinolinate + 5-Phospho-alpha-D-ribose 1-diphosphate (R03348, EC 2.4.2.19). Catalysed by nicotinate-nucleotide pyrophosphorylase (carboxylating): Namu_3164.
Step 4: Nicotinate D-ribonucleotide => Deamino-NAD+. ATP + Nicotinate D-ribonucleotide <=> Diphosphate + Deamino-NAD+ (R03005, EC 2.7.7.18). Catalysed by nicotinate-nucleotide adenylyltransferase: Namu_1508.
Step 5: Deamino-NAD+ => NAD+. ATP + Deamino-NAD+ + Ammonia <=> AMP + Diphosphate + NAD+ (R00189, EC 6.3.1.5). Catalysed by NAD+ synthase: Namu_4477. Alternatively: ATP + Deamino-NAD+ + L-Glutamine + H2O <=> AMP + Diphosphate + NAD+ + L-Glutamate (R00257, EC 6.3.5.1). Catalysed by NAD+ synthase (glutamine-hydrolysing): Namu_0483.

Reaction sequence 4:
Step 1: UMP <=> UDP. ATP + UMP <=> ADP + UDP (R00158, EC 2.7.4.22). Catalysed by uridylate kinase: Namu_3111.
Step 2: UDP <=> UTP. ATP + UDP <=> ADP + UTP (R00156, EC 2.7.4.6). Catalysed by nucleoside-diphosphate kinase: Namu_1498.
Step 3: UTP => CTP. ATP + UTP + Ammonia <=> ADP + Orthophosphate + CTP (R00571, EC 6.3.4.2). Catalysed by CTP synthase: Namu_4064. Alternatively: ATP + UTP + L-Glutamine + H2O <=> ADP + Orthophosphate + CTP + L-Glutamate (R00573, EC 6.3.4.2). Catalysed by CTP synthase: Namu_4064.
Step 4: CTP <=> CDP. ATP + CDP <=> ADP + CTP (R00570, EC 2.7.4.6). Catalysed by nucleoside-diphosphate kinase: Namu_1498.

Reaction sequence 5:
Step 1: L-Valine <=> 3-Methyl-2-oxobutanoic acid. L-Valine + 2-Oxoglutarate <=> 3-Methyl-2-oxobutanoic acid + L-Glutamate (R01214, EC 2.6.1.42). Catalysed by branched-chain amino acid aminotransferase: Namu_1869.
Step 2: 3-Methyl-2-oxobutanoic acid => 2-Dehydropantoate. 5,10-Methylenetetrahydrofolate + 3-Methyl-2-oxobutanoic acid + H2O <=> Tetrahydrofolate + 2-Dehydropantoate (R01226, EC 2.1.2.11). Catalysed by 3-methyl-2-oxobutanoate hydroxymethyltransferase: Namu_2317.
Step 3: 2-Dehydropantoate => (R)-Pantoate. (R)-Pantoate + NADP+ <=> 2-Dehydropantoate + NADPH + H+ (R02472, EC 1.1.1.169). Catalysed by 2-dehydropantoate 2-reductase: Namu_1107.
Step 4: New starting compound: L-Aspartate => beta-Alanine. L-Aspartate <=> beta-Alanine + CO2 (R00489, EC 4.1.1.11). Catalysed by aspartate 1-decarboxylase: Namu_4391.
Step 5: (R)-Pantoate + beta-Alanine => Pantothenate. ATP + (R)-Pantoate + beta-Alanine <=> AMP + Diphosphate + Pantothenate (R02473, EC 6.3.2.1). Catalysed by pantoate--beta-alanine ligase: Namu_2314.

Reaction sequence 6:
Step 1: Pantothenate => D-4'-Phosphopantothenate. ATP + Pantothenate <=> ADP + D-4'-Phosphopantothenate (R03018, EC 2.7.1.33). Catalysed by type I pantothenate kinase: Namu_5036.
Step 2: D-4'-Phosphopantothenate => (R)-4'-Phosphopantothenoyl-L-cysteine. CTP + D-4'-Phosphopantothenate + L-Cysteine <=> CMP + Diphosphate + (R)-4'-Phosphopantothenoyl-L-cysteine (R04231, EC 6.3.2.5). Catalysed by phosphopantothenoylcysteine decarboxylase / phosphopantothenate---cysteine ligase: Namu_4160.
Step 3: (R)-4'-Phosphopantothenoyl-L-cysteine => Pantetheine 4'-phosphate. (R)-4'-Phosphopantothenoyl-L-cysteine <=> Pantetheine 4'-phosphate + CO2 (R03269, EC 4.1.1.36). Catalysed by phosphopantothenoylcysteine decarboxylase / phosphopantothenate---cysteine ligase: Namu_4160.
Step 4: Pantetheine 4'-phosphate => Dephospho-CoA. ATP + Pantetheine 4'-phosphate <=> Diphosphate + Dephospho-CoA (R03035, EC 2.7.7.3). Catalysed by pantetheine-phosphate adenylyltransferase: Namu_1879.
Step 5: Dephospho-CoA => CoA. ATP + Dephospho-CoA <=> ADP + CoA (R00130, EC 2.7.1.24). Catalysed by dephospho-CoA kinase: Namu_3031.

Reaction sequence 7:
Step 1: IMP => N6-(1,2-Dicarboxyethyl)-AMP. GTP + IMP + L-Aspartate <=> GDP + Orthophosphate + N6-(1,2-Dicarboxyethyl)-AMP (R01135, EC 6.3.4.4). Catalysed by adenylosuccinate synthase: Namu_0148, Namu_5137.
Step 2: N6-(1,2-Dicarboxyethyl)-AMP => AMP. N6-(1,2-Dicarboxyethyl)-AMP <=> Fumarate + AMP (R01083, EC 4.3.2.2). Catalysed by adenylosuccinate lyase: Namu_5086.
Step 3: AMP => ADP. ATP + AMP <=> 2 ADP (R00127, EC 2.7.4.3). Catalysed by adenylate kinase: Namu_1148.
Step 4: ADP => ATP. ATP + NDP <=> ADP + Nucleoside triphosphate (R00331, EC 2.7.4.6). Catalysed by nucleoside-diphosphate kinase: Namu_1498.

Reaction sequence 8:
Step 1: Octanoyl-[acp] => [Lipoyl-carrier protein E2]-N6-octanoyl-L-lysine. Octanoyl-[acp] + Lipoyl-carrier protein E2 <=> [Lipoyl-carrier protein E2]-N6-octanoyl-L-lysine + Acyl-carrier protein (R12427, EC 2.3.1.181). Catalysed by lipoyl(octanoyl) transferase: Namu_1921.
Step 2: [Lipoyl-carrier protein E2]-N6-octanoyl-L-lysine => Enzyme N6-(dihydrolipoyl)lysine. [Lipoyl-carrier protein E2]-N6-octanoyl-L-lysine + [Fe-S] cluster scaffold protein carrying a [4Fe-4S]2+ cluster + 2 S-Adenosyl-L-methionine + 2 Reduced [2Fe-2S] ferredoxin + 8 H+ <=> Enzyme N6-(dihydrolipoyl)lysine + [Fe-S] cluster scaffold protein + 2 Hydrogen sulfide + 4 Fe2+ + 2 L-Methionine + 2 5'-Deoxyadenosine + 2 Oxidized [2Fe-2S] ferredoxin (R12423, EC 2.8.1.8). Catalysed by lipoyl synthase: Namu_1919.
Step 3: From the substrate of step 1: Octanoyl-[acp] => [Glycine cleavage system H]-N6-octanoyl-L-lysine. Octanoyl-[acp] + Glycine cleavage system H <=> [Glycine cleavage system H]-N6-octanoyl-L-lysine + Acyl-carrier protein (R12428, EC 2.3.1.181). Catalysed by lipoyl(octanoyl) transferase: Namu_1921.
Step 4: [Glycine cleavage system H]-N6-octanoyl-L-lysine => Dihydrolipoylprotein. [Glycine cleavage system H]-N6-octanoyl-L-lysine + [Fe-S] cluster scaffold protein carrying a [4Fe-4S]2+ cluster + 2 S-Adenosyl-L-methionine + 2 Reduced [2Fe-2S] ferredoxin + 8 H+ <=> Dihydrolipoylprotein + [Fe-S] cluster scaffold protein + 2 Hydrogen sulfide + 4 Fe2+ + 2 L-Methionine + 2 5'-Deoxyadenosine + 2 Oxidized [2Fe-2S] ferredoxin (R12424, EC 2.8.1.8). Catalysed by lipoyl synthase: Namu_1919.

Reaction sequence 9:
Step 1: Uroporphyrinogen III => Precorrin 2. Reaction R03194 (Namu_2248, Namu_0162, Namu_0920), as in step 6 of reaction sequence 2.
Step 2: Precorrin 2 => Precorrin 3A. S-Adenosyl-L-methionine + Precorrin 2 <=> S-Adenosyl-L-homocysteine + Precorrin 3A + H+ (R03948, EC 2.1.1.130). Catalysed by precorrin-2 C20-methyltransferase / precorrin-3B C17-methyltransferase: Namu_0153.
Step 3: Precorrin 3A => Precorrin 3B. Precorrin 3A + Oxygen + NADH + H+ <=> Precorrin 3B + NAD+ + H2O (R05217, EC 1.14.13.83). Catalysed by precorrin-3B synthase: Namu_0151.
Step 4: Precorrin 3B => Precorrin 4. S-Adenosyl-L-methionine + Precorrin 3B <=> S-Adenosyl-L-homocysteine + Precorrin 4 (R05180, EC 2.1.1.131). Catalysed by precorrin-2 C20-methyltransferase / precorrin-3B C17-methyltransferase: Namu_0153.
Step 5: Precorrin 4 => Precorrin 5. S-Adenosyl-L-methionine + Precorrin 4 <=> S-Adenosyl-L-homocysteine + Precorrin 5 (R05181, EC 2.1.1.133). Catalysed by precorrin-4/cobalt-precorrin-4 C11-methyltransferase: Namu_0157.
Step 6: Precorrin 5 => Precorrin 6X. Precorrin 6X + Acetate + S-Adenosyl-L-homocysteine <=> Precorrin 5 + S-Adenosyl-L-methionine + H2O (R05219, EC 2.1.1.152). Catalysed by precorrin-6A synthase: Namu_0142.
Step 7: Precorrin 6X => Precorrin 6Y. Precorrin 6Y + NADP+ <=> Precorrin 6X + NADPH + H+ (R05150, EC 1.3.1.54). Catalysed by precorrin-6A/cobalt-precorrin-6A reductase: Namu_0176.
Step 8: Precorrin 6Y => Precorrin 8X. 2 S-Adenosyl-L-methionine + Precorrin 6Y <=> 2 S-Adenosyl-L-homocysteine + Precorrin 8X + CO2 (R05149, EC 2.1.1.132). Catalysed by precorrin-6B C5,15-methyltransferase / cobalt-precorrin-6B C5,C15-methyltransferase: Namu_0158.
Step 9: Precorrin 8X <=> Hydrogenobyrinate (R05177, EC 5.4.99.61). Catalysed by precorrin-8X/cobalt-precorrin-8 methylmutase: Namu_0152.
Step 10: Hydrogenobyrinate => Hydrogenobyrinate a,c diamide. Hydrogenobyrinate + 2 L-Glutamine + 2 ATP + 2 H2O <=> Hydrogenobyrinate a,c diamide + 2 Orthophosphate + 2 L-Glutamate + 2 ADP (R05224, EC 6.3.5.9). Catalysed by cobyrinic acid a,c-diamide synthase: Namu_0161.
Step 11: Hydrogenobyrinate a,c diamide => Cob(II)yrinate a,c diamide. Hydrogenobyrinate a,c diamide + Cobalt ion + ATP + H2O <=> Cob(II)yrinate a,c diamide + Orthophosphate + ADP + H+ (R05227, EC 6.6.1.2). Catalysed by cobaltochelatase CobN: Namu_0145.

Reaction sequence 10 (genes listed for only part of it):
Step 1: L-Glutamate => L-Glutamyl-tRNA(Glu). tRNA(Glu) + L-Glutamate + ATP <=> L-Glutamyl-tRNA(Glu) + Diphosphate + AMP (R05578, EC 6.1.1.17). Catalysed by glutamyl-tRNA synthetase: Namu_0570, Namu_1475.
Step 2: L-Glutamyl-tRNA(Glu) => (S)-4-Amino-5-oxopentanoate. Reaction R04109 (Namu_1549), as in step 1 of reaction sequence 2.
Step 3: (S)-4-Amino-5-oxopentanoate => 5-Aminolevulinate. Reaction R02272 (Namu_1541), as in step 2 of reaction sequence 2.
Step 4: 5-Aminolevulinate => Porphobilinogen. Reaction R00036 (Namu_1542), as in step 3 of reaction sequence 2.
Step 5: Porphobilinogen => Hydroxymethylbilane. Reaction R00084 (Namu_1544), as in step 4 of reaction sequence 2.
Step 6: Hydroxymethylbilane => Uroporphyrinogen III. Reaction R03165 (Namu_1543, Namu_2282, Namu_0920), as in step 5 of reaction sequence 2.
Step 7: Uroporphyrinogen III => Coproporphyrinogen III. Uroporphyrinogen III <=> Coproporphyrinogen III + 4 CO2 (R03197, EC 4.1.1.37). Catalysed by uroporphyrinogen decarboxylase: Namu_1548.
Step 8: Coproporphyrinogen III => Protoporphyrinogen IX. Reaction R03220 or R06895. No gene is listed for this step.
Step 9: Protoporphyrinogen IX => Protoporphyrin. Protoporphyrinogen IX + 3 Oxygen <=> Protoporphyrin + 3 Hydrogen peroxide (R03222, EC 1.3.3.4). Catalysed by protoporphyrinogen/coproporphyrinogen III oxidase: Namu_1547. Alternatively: Protoporphyrinogen IX + 3 Quinone <=> Protoporphyrin + 3 Hydroquinone (R09489, EC 1.3.5.3). Catalysed by menaquinone-dependent protoporphyrinogen oxidase: Namu_2438.
Step 10: Protoporphyrin => Heme. Protoporphyrin + Fe2+ <=> Heme + 2 H+ (R00310, EC 4.98.1.1). Catalysed by protoporphyrin/coproporphyrin ferrochelatase: Namu_1545.

Reaction sequence 11 (genes listed for only part of it):
Step 1: GTP => 2,5-Diamino-6-(5-phospho-D-ribosylamino)pyrimidin-4(3H)-one. GTP + 4 H2O <=> Formate + 2,5-Diamino-6-(5-phospho-D-ribosylamino)pyrimidin-4(3H)-one + 2 Orthophosphate (R00425, EC 3.5.4.25). Catalysed by 3,4-dihydroxy 2-butanone 4-phosphate synthase / GTP cyclohydrolase II: Namu_4151.
Step 2: 2,5-Diamino-6-(5-phospho-D-ribosylamino)pyrimidin-4(3H)-one => 5-Amino-6-(5'-phosphoribosylamino)uracil. 2,5-Diamino-6-(5-phospho-D-ribosylamino)pyrimidin-4(3H)-one + H2O <=> 5-Amino-6-(5'-phosphoribosylamino)uracil + Ammonia (R03459, EC 3.5.4.26). Catalysed by diaminohydroxyphosphoribosylaminopyrimidine deaminase / 5-amino-6-(5-phosphoribosylamino)uracil reductase: Namu_0753.
Step 3: 5-Amino-6-(5'-phosphoribosylamino)uracil => 5-Amino-6-(5'-phospho-D-ribitylamino)uracil. 5-Amino-6-(5'-phospho-D-ribitylamino)uracil + NADP+ <=> 5-Amino-6-(5'-phosphoribosylamino)uracil + NADPH + H+ (R03458, EC 1.1.1.193). Catalysed by diaminohydroxyphosphoribosylaminopyrimidine deaminase / 5-amino-6-(5-phosphoribosylamino)uracil reductase: Namu_0753.
Step 4: 5-Amino-6-(5'-phospho-D-ribitylamino)uracil => 5-Amino-6-(1-D-ribitylamino)uracil. Reaction R07280. No gene is listed for this step.
Step 5: New starting compound: D-Ribulose 5-phosphate => L-3,4-Dihydroxybutan-2-one 4-phosphate. D-Ribulose 5-phosphate <=> L-3,4-Dihydroxybutan-2-one 4-phosphate + Formate (R07281, EC 4.1.99.12). Catalysed by 3,4-dihydroxy 2-butanone 4-phosphate synthase / GTP cyclohydrolase II: Namu_4151.
Step 6: 5-Amino-6-(1-D-ribitylamino)uracil + L-3,4-Dihydroxybutan-2-one 4-phosphate => 6,7-Dimethyl-8-(D-ribityl)lumazine. 5-Amino-6-(1-D-ribitylamino)uracil + L-3,4-Dihydroxybutan-2-one 4-phosphate <=> 6,7-Dimethyl-8-(D-ribityl)lumazine + 2 H2O + Orthophosphate (R04457, EC 2.5.1.78). Catalysed by 6,7-dimethyl-8-ribityllumazine synthase: Namu_4150.
Step 7: 6,7-Dimethyl-8-(D-ribityl)lumazine => Riboflavin. 2 6,7-Dimethyl-8-(D-ribityl)lumazine <=> Riboflavin + 5-Amino-6-(1-D-ribitylamino)uracil (R00066, EC 2.5.1.9). Catalysed by riboflavin synthase: Namu_4152.
Step 8: Riboflavin => FMN. ATP + Riboflavin <=> ADP + FMN (R00549, EC 2.7.1.26). Catalysed by riboflavin kinase / FMN adenylyltransferase: Namu_2214.
Step 9: FMN => FAD. ATP + FMN <=> Diphosphate + FAD (R00161, EC 2.7.7.2). Catalysed by riboflavin kinase / FMN adenylyltransferase: Namu_2214.

Reaction sequence 12 (genes listed for only part of it):
Step 1: L-Glutamyl-tRNA(Glu) => (S)-4-Amino-5-oxopentanoate. Reaction R04109 (Namu_1549), as in step 1 of reaction sequence 2.
Step 2: (S)-4-Amino-5-oxopentanoate => 5-Aminolevulinate. Reaction R02272 (Namu_1541), as in step 2 of reaction sequence 2.
Step 3: 5-Aminolevulinate => Porphobilinogen. Reaction R00036 (Namu_1542), as in step 3 of reaction sequence 2.
Step 4: Porphobilinogen => Hydroxymethylbilane. Reaction R00084 (Namu_1544), as in step 4 of reaction sequence 2.
Step 5: Hydroxymethylbilane => Uroporphyrinogen III. Reaction R03165 (Namu_1543, Namu_2282, Namu_0920), as in step 5 of reaction sequence 2.
Step 6: Uroporphyrinogen III => Coproporphyrinogen III. Reaction R03197 (Namu_1548), as in step 7 of reaction sequence 10.
Step 7: Coproporphyrinogen III => Coproporphyrin III. Coproporphyrinogen III + 3 Oxygen <=> Coproporphyrin III + 3 Hydrogen peroxide (R04178, EC 1.3.3.15). Catalysed by protoporphyrinogen/coproporphyrinogen III oxidase: Namu_1547.
Step 8: Coproporphyrin III => Fe-coproporphyrin III. Fe-coproporphyrin III + 2 H+ <=> Coproporphyrin III + Fe2+ (R11329, EC 4.99.1.9). Catalysed by protoporphyrin/coproporphyrin ferrochelatase: Namu_1545.
Step 9: Fe-coproporphyrin III => Heme. Reaction R11522. No gene is listed for this step.

Reaction sequence 13 (genes listed for only part of it):
Step 1: Chorismate <=> Isochorismate (R01717, EC 5.4.4.2). Catalysed by menaquinone-specific isochorismate synthase: Namu_0970.
Step 2: Isochorismate => 2-Succinyl-5-enolpyruvyl-6-hydroxy-3-cyclohexene-1-carboxylate. Isochorismate + 2-Oxoglutarate <=> 2-Succinyl-5-enolpyruvyl-6-hydroxy-3-cyclohexene-1-carboxylate + CO2 (R08165, EC 2.2.1.9). Catalysed by 2-succinyl-5-enolpyruvyl-6-hydroxy-3-cyclohexene-1-carboxylate synthase: Namu_0965.
Step 3: 2-Succinyl-5-enolpyruvyl-6-hydroxy-3-cyclohexene-1-carboxylate => (1R,6R)-6-Hydroxy-2-succinylcyclohexa-2,4-diene-1-carboxylate. Reaction R08166. No gene is listed for this step.
Step 4: (1R,6R)-6-Hydroxy-2-succinylcyclohexa-2,4-diene-1-carboxylate => 2-Succinylbenzoate. 2-Succinylbenzoate + H2O <=> (1R,6R)-6-Hydroxy-2-succinylcyclohexa-2,4-diene-1-carboxylate (R04031, EC 4.2.1.113). Catalysed by o-succinylbenzoate synthase: Namu_0936, Namu_0951.
Step 5: 2-Succinylbenzoate => 2-Succinylbenzoyl-CoA. ATP + 2-Succinylbenzoate + CoA <=> AMP + Diphosphate + 2-Succinylbenzoyl-CoA (R04030, EC 6.2.1.26). Catalysed by o-succinylbenzoate---CoA ligase: Namu_0940.
Step 6: 2-Succinylbenzoyl-CoA => 1,4-Dihydroxy-2-naphthoyl-CoA. 2-Succinylbenzoyl-CoA <=> 1,4-Dihydroxy-2-naphthoyl-CoA + H2O (R07263, EC 4.1.3.36). Catalysed by naphthoate synthase: Namu_0941.
Step 7: 1,4-Dihydroxy-2-naphthoyl-CoA => 1,4-Dihydroxy-2-naphthoate. Reaction R07262. No gene is listed for this step.
Step 8: 1,4-Dihydroxy-2-naphthoate + all-trans-Polyprenyl diphosphate => Demethylmenaquinol. all-trans-Polyprenyl diphosphate + 1,4-Dihydroxy-2-naphthoate <=> Demethylmenaquinol + Diphosphate + CO2 (R10757, EC 2.5.1.74). Catalysed by 1,4-dihydroxy-2-naphthoate polyprenyltransferase: Namu_0938.
Step 9: Demethylmenaquinol => Menaquinol. Demethylmenaquinol + S-Adenosyl-L-methionine <=> Menaquinol + S-Adenosyl-L-homocysteine (R09736, EC 2.1.1.163). Catalysed by demethylmenaquinone methyltransferase / 2-methoxy-6-polyprenyl-1,4-benzoquinol methylase: Namu_0972.

Reaction sequence 14:
Step 1: GTP => 2,5-Diamino-6-(5-phospho-D-ribosylamino)pyrimidin-4(3H)-one. Reaction R00425 (Namu_4151), as in step 1 of reaction sequence 11.

The pathway described above: Biosynthesis of cofactors - Nakamurella multipartita
KEGG pathway nml01240
Class: Pathway map
